One subsystem of Path2Models BMID000000140536, a genome-scale metabolic model of Rickettsia prowazekii str. Dachau: 1 reaction and 1 gene.
The model assigns no subsystems; reactions are grouped by the KEGG pathway of their KEGG reaction, so a group may be only a fragment of its pathway. Arrows are two-way because the pipeline did not curate directions.

reaction | equation | compartment | EC | gene rule | PMID
D-mannose 6-phosphate 1,6-phosphomutase | alpha-D-mannose 1-phosphate(2-) <=> D-mannopyranose 6-phosphate(2-) | intracellular | 5.4.2.8 | MA3_02475 | -

Subsystem: Fructose and mannose metabolism